Pathway: Nucleotide metabolism - Francisella tularensis subsp. holarctica FTT_1
KEGG pathway ftc01232
Organism: Francisella tularensis subsp. holarctica FTT_1 (Prokaryotes > Bacteria > other Gammaproteobacteria > Francisella)
Derived from the reference map by orthology, which does not show that the pathway is active here.
Class: Pathway map

Deoxyribonucleotide biosynthesis, ADP/GDP/CDP/UDP => dATP/dGTP/dCTP/dUTP (module M00053, complete in this genome):
1) ADP => dADP. dADP + Thioredoxin disulfide + H2O <=> Thioredoxin + ADP (R02017, EC 1.17.4.1). Catalysed by ribonucleoside-diphosphate reductase alpha chain: DA46_1817; ribonucleoside-diphosphate reductase beta chain: DA46_1820.
2) dADP <=> dATP. ATP + dADP <=> ADP + dATP (R01137, EC 2.7.4.6). Catalysed by nucleoside-diphosphate kinase: ndk (DA46_1460).
3) New starting compound: GDP => dGDP. dGDP + Thioredoxin disulfide + H2O <=> GDP + Thioredoxin (R02019, EC 1.17.4.1). Catalysed by ribonucleoside-diphosphate reductase alpha chain: DA46_1817; ribonucleoside-diphosphate reductase beta chain: DA46_1820.
4) dGDP <=> dGTP. ATP + dGDP <=> ADP + dGTP (R01857, EC 2.7.4.6). Catalysed by nucleoside-diphosphate kinase: ndk.
5) New starting compound: CDP => dCDP. dCDP + Thioredoxin disulfide + H2O <=> Thioredoxin + CDP (R02024, EC 1.17.4.1). Catalysed by ribonucleoside-diphosphate reductase alpha chain: DA46_1817; ribonucleoside-diphosphate reductase beta chain: DA46_1820.
6) dCDP <=> dCTP. ATP + dCDP <=> ADP + dCTP (R02326, EC 2.7.4.6). Catalysed by nucleoside-diphosphate kinase: ndk.
7) New starting compound: UDP <=> dUDP. dUDP + Thioredoxin disulfide + H2O <=> Thioredoxin + UDP (R02018, EC 1.17.4.1). Catalysed by ribonucleoside-diphosphate reductase alpha chain: DA46_1817; ribonucleoside-diphosphate reductase beta chain: DA46_1820.
8) dUDP <=> dUTP. ATP + dUDP <=> ADP + dUTP (R02331, EC 2.7.4.6). Catalysed by nucleoside-diphosphate kinase: ndk.

Pyrimidine deoxyribonucleotide biosynthesis, UDP => dTTP (module M00938, complete in this genome):
1) UDP <=> dUDP. Reaction R02018 (DA46_1817, DA46_1820), as in step 7 of module M00053.
2) dUDP <=> dUTP. Reaction R02331 (ndk), as in step 8 of module M00053.
3) dUTP => dUMP. dUTP + H2O <=> dUMP + Diphosphate (R02100, EC 3.6.1.23). Catalysed by dUTP diphosphatase: dut (DA46_486).
4) dUMP => dTMP. dUMP + 5,10-Methylenetetrahydrofolate <=> Dihydrofolate + dTMP (R02101, EC 2.1.1.45). Catalysed by thymidylate synthase: thyA (DA46_2105).
5) dTMP => dTDP. ATP + dTMP <=> ADP + dTDP (R02094, EC 2.7.4.9). Catalysed by dTMP kinase: tmk (DA46_1082).
6) dTDP <=> dTTP. ATP + dTDP <=> ADP + dTTP (R02093, EC 2.7.4.6). Catalysed by nucleoside-diphosphate kinase: ndk.

Guanine ribonucleotide biosynthesis, IMP => GDP,GTP (module M00050, complete in this genome):
1) IMP => Xanthosine 5'-phosphate. IMP + NAD+ + H2O <=> Xanthosine 5'-phosphate + NADH + H+ (R01130, EC 1.1.1.205). Catalysed by IMP dehydrogenase: guaB (DA46_1274).
2) Xanthosine 5'-phosphate => GMP. ATP + Xanthosine 5'-phosphate + Ammonia <=> AMP + Diphosphate + GMP (R01230, EC 6.3.5.2). Catalysed by GMP synthase (glutamine-hydrolysing): guaA (DA46_1727). Alternatively: ATP + Xanthosine 5'-phosphate + L-Glutamine + H2O <=> AMP + Diphosphate + GMP + L-Glutamate (R01231, EC 6.3.5.2). Catalysed by GMP synthase (glutamine-hydrolysing): guaA.
3) GMP <=> GDP. ATP + GMP <=> ADP + GDP (R00332, EC 2.7.4.8). Catalysed by guanylate kinase: gmk (DA46_1367).
4) GDP <=> GTP. ATP + GDP <=> ADP + GTP (R00330, EC 2.7.4.6). Catalysed by nucleoside-diphosphate kinase: ndk.

Pyrimidine ribonucleotide biosynthesis, UMP => UDP/UTP,CDP/CTP (module M00052, complete in this genome):
1) UMP <=> UDP. ATP + UMP <=> ADP + UDP (R00158, EC 2.7.4.22). Catalysed by uridylate kinase: pyrH (DA46_490).
2) UDP <=> UTP. ATP + UDP <=> ADP + UTP (R00156, EC 2.7.4.6). Catalysed by nucleoside-diphosphate kinase: ndk.
3) UTP => CTP. ATP + UTP + Ammonia <=> ADP + Orthophosphate + CTP (R00571, EC 6.3.4.2). Catalysed by CTP synthase: pyrG (DA46_1459). Alternatively: ATP + UTP + L-Glutamine + H2O <=> ADP + Orthophosphate + CTP + L-Glutamate (R00573, EC 6.3.4.2). Catalysed by CTP synthase: pyrG.
4) CTP <=> CDP. ATP + CDP <=> ADP + CTP (R00570, EC 2.7.4.6). Catalysed by nucleoside-diphosphate kinase: ndk.

Adenine ribonucleotide biosynthesis, IMP => ADP,ATP (module M00049, complete in this genome):
1) IMP => N6-(1,2-Dicarboxyethyl)-AMP. GTP + IMP + L-Aspartate <=> GDP + Orthophosphate + N6-(1,2-Dicarboxyethyl)-AMP (R01135, EC 6.3.4.4). Catalysed by adenylosuccinate synthase: purA (DA46_789).
2) N6-(1,2-Dicarboxyethyl)-AMP => AMP. N6-(1,2-Dicarboxyethyl)-AMP <=> Fumarate + AMP (R01083, EC 4.3.2.2). Catalysed by adenylosuccinate lyase: purB (DA46_874).
3) AMP <=> ADP. ATP + AMP <=> 2 ADP (R00127, EC 2.7.4.3). Catalysed by adenylate kinase: DA46_2017.
4) ADP <=> ATP. ATP + NDP <=> ADP + Nucleoside triphosphate (R00331, EC 2.7.4.6). Catalysed by nucleoside-diphosphate kinase: ndk.

Further reactions:
Adenosine => Inosine. Adenosine + H2O <=> Inosine + Ammonia (R01560, EC 3.5.4.4). Catalysed by adenosine deaminase: DA46_1372; purine-nucleoside/S-methyl-5'-thioadenosine phosphorylase / adenosine deaminase: DA46_1931.
Inosine <=> Hypoxanthine. Inosine + Orthophosphate <=> Hypoxanthine + alpha-D-Ribose 1-phosphate (R01863, EC 2.4.2.1). Catalysed by purine-nucleoside phosphorylase: deoD (DA46_1289); purine-nucleoside/S-methyl-5'-thioadenosine phosphorylase / adenosine deaminase: DA46_1931.
Guanosine <=> Guanine. Guanosine + Orthophosphate <=> Guanine + alpha-D-Ribose 1-phosphate (R02147, EC 2.4.2.1). Catalysed by purine-nucleoside phosphorylase: deoD; purine-nucleoside/S-methyl-5'-thioadenosine phosphorylase / adenosine deaminase: DA46_1931.
Adenine <=> AMP. AMP + Diphosphate <=> Adenine + 5-Phospho-alpha-D-ribose 1-diphosphate (R00190, EC 2.4.2.7). Catalysed by adenine phosphoribosyltransferase: apt (DA46_943).
Adenine => Hypoxanthine. Adenine + H2O <=> Hypoxanthine + Ammonia (R01244, EC 3.5.4.2). Catalysed by adenine deaminase: add (DA46_1503).
Hypoxanthine => IMP. IMP + Diphosphate <=> Hypoxanthine + 5-Phospho-alpha-D-ribose 1-diphosphate (R01132, EC 2.4.2.8). Catalysed by hypoxanthine phosphoribosyltransferase: hpt (DA46_788).
dGTP => Deoxyguanosine. dGTP + H2O <=> Deoxyguanosine + Triphosphate (R01856, EC 3.1.5.1). Catalysed by dGTPase: dgt (DA46_1249).
Deoxyguanosine <=> Guanine. Deoxyguanosine + Orthophosphate <=> Guanine + 2-Deoxy-D-ribose 1-phosphate (R01969, EC 2.4.2.1). Catalysed by purine-nucleoside phosphorylase: deoD.
Guanine => GMP. GMP + Diphosphate <=> Guanine + 5-Phospho-alpha-D-ribose 1-diphosphate (R01229, EC 2.4.2.8). Catalysed by hypoxanthine phosphoribosyltransferase: hpt.
dGMP <=> dGDP. ATP + dGMP <=> ADP + dGDP (R02090, EC 2.7.4.8). Catalysed by guanylate kinase: gmk.
Uracil => UMP. UMP + Diphosphate <=> Uracil + 5-Phospho-alpha-D-ribose 1-diphosphate (R00966, EC 2.4.2.9). Catalysed by uracil phosphoribosyltransferase: upp (DA46_1231).
Uridine => UMP. ATP + Uridine <=> ADP + UMP (R00964, EC 2.7.1.48). Catalysed by uridine kinase: udk (DA46_1216).
Uridine => UMP. GTP + Uridine <=> GDP + UMP (R00968, EC 2.7.1.48). Catalysed by uridine kinase: udk.
Uridine <=> Uracil. Uridine + Orthophosphate <=> Uracil + alpha-D-Ribose 1-phosphate (R01876, EC 2.4.2.3). Catalysed by uridine phosphorylase: DA46_1265.
Cytidine => CMP. ATP + Cytidine <=> ADP + CMP (R00513, EC 2.7.1.48). Catalysed by uridine kinase: udk.
CMP <=> CDP. ATP + CMP <=> ADP + CDP (R00512, EC 2.7.4.25). Catalysed by CMP/dCMP kinase: cmk (DA46_1784).
Cytidine => CMP. GTP + Cytidine <=> GDP + CMP (R00517, EC 2.7.1.48). Catalysed by uridine kinase: udk.
Cytidine => Uridine. Cytidine + H2O <=> Uridine + Ammonia (R01878, EC 3.5.4.5). Catalysed by cytidine deaminase: cdd (DA46_1264).
dUMP => dUDP. ATP + dUMP <=> ADP + dUDP (R02098, EC 2.7.4.9). Catalysed by dTMP kinase: tmk.
Deoxyuridine => dUMP. ATP + Deoxyuridine <=> ADP + dUMP (R02099, EC 2.7.1.21). Catalysed by thymidine kinase: DA46_1918.
dCMP <=> dCDP. ATP + dCMP <=> ADP + dCDP (R01665, EC 2.7.4.25). Catalysed by CMP/dCMP kinase: cmk.
Deoxycytidine => Deoxyuridine. Deoxycytidine + H2O <=> Deoxyuridine + Ammonia (R02485, EC 3.5.4.5). Catalysed by cytidine deaminase: cdd.
dCTP => dUTP. dCTP + H2O <=> dUTP + Ammonia (R02325, EC 3.5.4.13). Catalysed by dCTP deaminase: dcd (DA46_1570).
Thymidine => dTMP. ATP + Thymidine <=> ADP + dTMP (R01567, EC 2.7.1.21). Catalysed by thymidine kinase: DA46_1918.
Adenosine <=> Adenine. Adenosine + Orthophosphate <=> Adenine + alpha-D-Ribose 1-phosphate (R01561, EC 2.4.2.1). Catalysed by purine-nucleoside phosphorylase: deoD; purine-nucleoside/S-methyl-5'-thioadenosine phosphorylase / adenosine deaminase: DA46_1931.
Xanthine => Xanthosine 5'-phosphate. Xanthosine 5'-phosphate + Diphosphate <=> Xanthine + 5-Phospho-alpha-D-ribose 1-diphosphate (R02142, EC 2.4.2.8). Catalysed by hypoxanthine phosphoribosyltransferase: hpt.
Xanthosine <=> Xanthine. Xanthosine + Orthophosphate <=> Xanthine + alpha-D-Ribose 1-phosphate (R02297, EC 2.4.2.1). Catalysed by purine-nucleoside phosphorylase: deoD.
XTP => Xanthosine 5'-phosphate. XTP + H2O <=> Xanthosine 5'-phosphate + Diphosphate (R02720, EC 3.6.1.66). Catalysed by XTP/dITP diphosphohydrolase: rdgB (DA46_137).
dIDP <=> dITP. ATP + dIDP <=> ADP + dITP (R03530, EC 2.7.4.6). Catalysed by nucleoside-diphosphate kinase: ndk.
dITP => 2'-Deoxyinosine 5'-phosphate. dITP + H2O <=> 2'-Deoxyinosine 5'-phosphate + Diphosphate (R03531, EC 3.6.1.66). Catalysed by XTP/dITP diphosphohydrolase: rdgB.
Deoxyinosine <=> Hypoxanthine. Deoxyinosine + Orthophosphate <=> Hypoxanthine + 2-Deoxy-D-ribose 1-phosphate (R02748, EC 2.4.2.1). Catalysed by purine-nucleoside phosphorylase: deoD.
IDP <=> ITP. ATP + IDP <=> ADP + ITP (R00722, EC 2.7.4.6). Catalysed by nucleoside-diphosphate kinase: ndk.
dAMP <=> dADP. ATP + dAMP <=> ADP + dADP (R01547, EC 2.7.4.3). Catalysed by adenylate kinase: DA46_2017.
Deoxyadenosine => Deoxyinosine. Deoxyadenosine + H2O <=> Deoxyinosine + Ammonia (R02556, EC 3.5.4.4). Catalysed by adenosine deaminase: DA46_1372.
Deoxyadenosine <=> Adenine. Deoxyadenosine + Orthophosphate <=> Adenine + 2-Deoxy-D-ribose 1-phosphate (R02557, EC 2.4.2.1). Catalysed by purine-nucleoside phosphorylase: deoD.

Modules complete in this genome:
Adenine ribonucleotide biosynthesis, IMP => ADP,ATP (M00049)
Guanine ribonucleotide biosynthesis, IMP => GDP,GTP (M00050)
Pyrimidine ribonucleotide biosynthesis, UMP => UDP/UTP,CDP/CTP (M00052)
Deoxyribonucleotide biosynthesis, ADP/GDP/CDP/UDP => dATP/dGTP/dCTP/dUTP (M00053)
Pyrimidine deoxyribonucleotide biosynthesis, UDP => dTTP (M00938)
